Tetrahydrobiopterin metabolism in Helicobacter canadensis MIT 98-5491
Subsystem of AGORA 1.03 Helicobacter canadensis MIT 98-5491, a genome-scale metabolic model of Helicobacter canadensis MIT 98-5491. It holds 3 reactions and 2 genes.

1. 6, 7-Dihydropteridine Reductase, EC 1.5.1.34
   6,7-dihydrobiopterin + H+ + NADH -> NAD+ + 5,6,7,8-tetrahydrobiopterin  (cytosol)
   Genes: 537970.15.peg.1119

2. GTP Cyclohydrolase I, EC 3.5.4.16
   GTP + H2O -> 7,8-dihydroneopterin 3-triphosphate(4-) + Formate + H+  (cytosol)
   Genes: 537970.15.peg.914

3. NADPH:6, 7-Dihydropteridine Oxidoreductase Ec:1.5.1.34
   6,7-dihydrobiopterin + H+ + NADPH -> NADP+ + 5,6,7,8-tetrahydrobiopterin  (cytosol)
   Genes: 537970.15.peg.1119